AGORA2 Staphylococcus aureus M0029: Transport, extracellular (part 2 of 2)
Organism: Staphylococcus aureus M0029
188 reactions and 144 genes.

reaction | equation | compartment | EC | gene rule | PMID
Glycyl-L-proline transport via ABC system | ATP [cytosol] + Glycylproline [extracellular space] + H2O [cytosol] => ADP [cytosol] + Glycylproline [cytosol] + H+ [cytosol] + phosphate [cytosol] | several | - | (SWE_RS06385 or SWE_RS06365) or (SWE_RS06395 or SWE_RS06355) or (SWE_RS06360 or SWE_RS06380) or SWE_RS14010 or (SWE_RS16340 or SWE_RS06370 or SWE_RS06375) | -
Glycyl-L-tyrosine transport via ABC system | ATP [cytosol] + Glycyl-L-tyrosine [extracellular space] + H2O [cytosol] => ADP [cytosol] + Glycyl-L-tyrosine [cytosol] + H+ [cytosol] + phosphate [cytosol] | several | - | (SWE_RS06365 or SWE_RS06385) or (SWE_RS06395 or SWE_RS06355) or (SWE_RS06360 or SWE_RS06380) or SWE_RS14010 or (SWE_RS06375 or SWE_RS06370 or SWE_RS16340) | -
Glycine Reversible Transport via Proton Symport | Glycine [extracellular space] + H+ [extracellular space] <=> Glycine [cytosol] + H+ [cytosol] | several | - | 1157005.3.1148_7.peg or 1157005.3.1927_7.peg | -
H2O Transport via Diffusion | H2O [extracellular space] <=> H2O [cytosol] | several | - | - | -
h2s transport (diffusion) | Hydrogen sulfide [extracellular space] <=> Hydrogen sulfide [cytosol] | several | - | - | -
Heme transport via ABC system | ATP [cytosol] + H2O [cytosol] + Protoheme [extracellular space] => ADP [cytosol] + H+ [cytosol] + Protoheme [cytosol] + phosphate [cytosol] | several | 3.6.3.41 | SWE_RS12270 and SWE_RS12265 and (SWE_RS12275 or SWE_RS15740 or SWE_RS06595) | -
Mercury (Hg+2) ABC transporter | ATP [cytosol] + H2O [cytosol] + Hg2+ [cytosol] => ADP [cytosol] + H+ [cytosol] + Hg2+ [extracellular space] + phosphate [cytosol] | several | - | SWE_RS14450 | -
Transport of L-Histidine by Y+ Transporter | L-histidine [cytosol] <=> L-histidine [extracellular space] | several | - | 1157005.3.1805_16.peg | -
L-isoleucine reversible transport via proton symport | H+ [extracellular space] + L-isoleucine [extracellular space] <=> H+ [cytosol] + L-isoleucine [cytosol] | several | - | SWE_RS16680 or SWE_RS08425 or SWE_RS16090 | -
Inosine Transport in via Proton Symport, Reversible | H+ [extracellular space] + Inosine [extracellular space] <=> H+ [cytosol] + Inosine [cytosol] | several | - | SWE_RS04170 | -
Lactose transport via PEP:Pyr PTS | Lactose [extracellular space] + Phosphoenolpyruvate [cytosol] => Lactose 6-phosphate [cytosol] + Pyruvate [cytosol] | several | 2.8.3.1 | SWE_RS12675 or SWE_RS12680 or SWE_RS12675 | -
L-leucine reversible transport via proton symport | H+ [extracellular space] + L-leucine [extracellular space] <=> H+ [cytosol] + L-leucine [cytosol] | several | - | SWE_RS08425 or SWE_RS16680 or SWE_RS16090 | -
L-lysine transport out via proton antiport (cytoplasm to extracellular) | H+ [extracellular space] + L-lysine [cytosol] => H+ [cytosol] + L-lysine [extracellular space] | several | - | SWE_RS05555 | -
L-Lactate Reversible Transport via Proton Symport | H+ [extracellular space] + L-lactate [extracellular space] <=> H+ [cytosol] + L-lactate [cytosol] | several | - | SWE_RS15715 or SWE_RS13520 | -
na1[c]/malate symporter | L-malate [extracellular space] + Sodium [extracellular space] <=> L-malate [cytosol] + Sodium [cytosol] | several | - | SWE_RS15130 | -
L-malate reversible transport via proton symport | H+ [extracellular space] + L-malate [extracellular space] <=> H+ [cytosol] + L-malate [cytosol] | several | - | SWE_RS15130 | -
maltohexaose transport via ABC system | ATP [cytosol] + H2O [cytosol] + Maltohexaose [extracellular space] => ADP [cytosol] + H+ [cytosol] + Maltohexaose [cytosol] + phosphate [cytosol] | several | - | SWE_RS16235 or SWE_RS16240 or SWE_RS16225 or SWE_RS16230 | -
Maltotriose transport via ABC system | ATP [cytosol] + H2O [cytosol] + maltotriose [extracellular space] => ADP [cytosol] + H+ [cytosol] + maltotriose [cytosol] + phosphate [cytosol] | several | 3.6.3 | SWE_RS16230 and SWE_RS16235 and SWE_RS16225 and SWE_RS16240 | -
maltose transport via ABC system | ATP [cytosol] + H2O [cytosol] + Maltose [extracellular space] => ADP [cytosol] + H+ [cytosol] + Maltose [cytosol] + phosphate [cytosol] | several | 3.6.3.19 | SWE_RS16225 or SWE_RS16225 or (SWE_RS16240 and SWE_RS16230 and SWE_RS16235) | -
maltose transport via PEP:Pyr PTS | Maltose [extracellular space] + Phosphoenolpyruvate [cytosol] => Maltose 6-phosphate [cytosol] + Pyruvate [cytosol] | several | - | SWE_RS16365 and SWE_RS06820 and unknown gene and SWE_RS16365 | -
Mannose-6-phosphate transport via phosphate antiport | D-Mannose 6-phosphate [extracellular space] + 2 phosphate [cytosol] => D-Mannose 6-phosphate [cytosol] + 2 phosphate [extracellular space] | several | - | SWE_RS16265 | -
mannose transport via ABC transporter | ATP [cytosol] + H2O [cytosol] + D-Mannose [extracellular space] => ADP [cytosol] + H+ [cytosol] + D-Mannose [cytosol] + phosphate [cytosol] | several | - | - | -
D-mannose transport via PEP:Pyr PTS | D-Mannose [extracellular space] + Phosphoenolpyruvate [cytosol] => D-Mannose 6-phosphate [cytosol] + Pyruvate [cytosol] | several | - | SWE_RS14870 and unknown gene and SWE_RS06820 and SWE_RS14870 and SWE_RS14870 | -
L-methionyl-L-alanine transport via ABC system | ATP [cytosol] + H2O [cytosol] + L-methionyl-L-alanine [extracellular space] => ADP [cytosol] + H+ [cytosol] + L-methionyl-L-alanine [cytosol] + phosphate [cytosol] | several | - | (SWE_RS06365 or SWE_RS06385) or (SWE_RS06395 or SWE_RS06355) or (SWE_RS06380 or SWE_RS06360) or SWE_RS14010 or (SWE_RS16340 or SWE_RS06375 or SWE_RS06370) | -
D-methionine transport via ABC system | ATP [cytosol] + H2O [cytosol] + D-Methionine [extracellular space] => ADP [cytosol] + H+ [cytosol] + D-Methionine [cytosol] + phosphate [cytosol] | several | - | (SWE_RS17310 or SWE_RS05620) and (SWE_RS05625 or SWE_RS17315) and unknown gene | -
L-methionine S-oxide transport via ABC system | ATP [cytosol] + H2O [cytosol] + L-Methionine Sulfoxide [extracellular space] => ADP [cytosol] + H+ [cytosol] + L-Methionine Sulfoxide [cytosol] + phosphate [cytosol] | several | - | unknown gene and (SWE_RS05625 or SWE_RS17315) and (SWE_RS05620 or SWE_RS17310) | -
L-methionine R-oxide transport via ABC system | ATP [cytosol] + H2O [cytosol] + L-methionine-R-sulfoxide [extracellular space] => ADP [cytosol] + H+ [cytosol] + L-methionine-R-sulfoxide [cytosol] + phosphate [cytosol] | several | - | unknown gene and (SWE_RS17310 or SWE_RS05620) and (SWE_RS17315 or SWE_RS05625) | -
L-methionine transport via ABC system | ATP [cytosol] + H2O [cytosol] + L-methionine [extracellular space] => ADP [cytosol] + H+ [cytosol] + L-methionine [cytosol] + phosphate [cytosol] | several | - | 1157005.3.2168_28.peg or 1157005.3.2170_26.peg or 1157005.3.2624_23.peg or 1157005.3.295_23.peg | -
L-methionine reversible transport via proton symport | H+ [extracellular space] + L-methionine [extracellular space] <=> H+ [cytosol] + L-methionine [cytosol] | several | - | 1157005.3.1815.peg | -
Menaquinone Secretion/ Uptake (Menaquinone 8) | Menaquinone 8 [cytosol] <=> Menaquinone 8 [extracellular space] | several | - | - | -
mannitol transport via PEP:Pyr PTS | D-Mannitol [extracellular space] + Phosphoenolpyruvate [cytosol] => D-Mannitol 1-phosphate [cytosol] + Pyruvate [cytosol] | several | - | SWE_RS12130 and SWE_RS12140 and SWE_RS12130 and SWE_RS06820 and unknown gene | -
manganese transport via ABC system | ATP [cytosol] + H2O [cytosol] + Mn2+ [extracellular space] => ADP [cytosol] + H+ [cytosol] + Mn2+ [cytosol] + phosphate [cytosol] | several | 3.6.3.35 | SWE_RS04715 and SWE_RS04720 and SWE_RS04710 and unknown gene | -
manganese transport in via proton symport | H+ [extracellular space] + Mn2+ [extracellular space] => H+ [cytosol] + Mn2+ [cytosol] | several | - | SWE_RS06925 | -
Menaquinone 7 secretion | Menaquinone 7 [cytosol] => Menaquinone 7 [extracellular space] | several | - | - | -
Nicotinic acid transport by proton symport reversible | H+ [cytosol] + Nicotinate [cytosol] <=> H+ [extracellular space] + Nicotinate [extracellular space] | several | - | - | -
sodium transport out via proton antiport | H+ [extracellular space] + Sodium [cytosol] => H+ [cytosol] + Sodium [extracellular space] | several | - | (SWE_RS13875 or SWE_RS06460 or SWE_RS04700) or (SWE_RS13190 and (SWE_RS06460 or SWE_RS13875 or SWE_RS04700)) | -
Nicotinamide transport by proton symport reversible | H+ [cytosol] + Nicotinamide [cytosol] <=> H+ [extracellular space] + Nicotinamide [extracellular space] | several | - | - | -
Transport of Ammonium ion | Ammonium [extracellular space] <=> Ammonium [cytosol] | several | 3.2.1.18 | - | -
nickel transport via ABC system | ATP [cytosol] + H2O [cytosol] + nickel [extracellular space] => ADP [cytosol] + H+ [cytosol] + nickel [cytosol] + phosphate [cytosol] | several | 3.6.3.24 | SWE_RS15145 | -
nitrate transport in via proton symport | H+ [extracellular space] + Nitrate [extracellular space] => H+ [cytosol] + Nitrate [cytosol] | several | - | SWE_RS13620 | -
nitrate transport in via nitrite antiport | Nitrite [cytosol] + Nitrate [extracellular space] => Nitrite [extracellular space] + Nitrate [cytosol] | several | - | 1157005.3.1877_15.peg | -
O2 transport in via diffusion | O2 [extracellular space] => O2 [cytosol] | several | - | - | -
Octadecanoate transport via proton symport | H+ [extracellular space] + octadecanoate (n-C18:0) [extracellular space] => H+ [cytosol] + octadecanoate (n-C18:0) [cytosol] | several | - | - | -
Lead (Pb+2) ABC transporter | ATP [cytosol] + H2O [cytosol] + Lead [cytosol] => ADP [cytosol] + H+ [cytosol] + Lead [extracellular space] + phosphate [cytosol] | several | - | SWE_RS14450 | -
pimelate transport via diffusion, reversible | Pimelate [extracellular space] <=> Pimelate [cytosol] | several | - | - | -
phosphate transport via ABC system | ATP [cytosol] + H2O [cytosol] + phosphate [extracellular space] => ADP [cytosol] + H+ [cytosol] + 2 phosphate [cytosol] | several | 3.6.3.27 | SWE_RS08330 and SWE_RS08325 and SWE_RS08335 and SWE_RS08320 | -
PIt6b irreversible | H+ [extracellular space] + phosphate [extracellular space] => H+ [cytosol] + phosphate [cytosol] | several | - | SWE_RS04870 | -
PIt7ir | 3 Sodium [extracellular space] + phosphate [extracellular space] => 3 Sodium [cytosol] + phosphate [cytosol] | several | - | SWE_RS15690 | -
Pantothenate sodium symporter | Sodium [extracellular space] + (R)-Pantothenate [extracellular space] => Sodium [cytosol] + (R)-Pantothenate [cytosol] | several | - | 1157005.3.1350_1.peg | -
Diphosphate export via proton symport | H+ [cytosol] + Diphosphate [cytosol] => H+ [extracellular space] + Diphosphate [extracellular space] | several | - | SWE_RS04870 | -
Transport of Proline via Pat4 | L-proline [extracellular space] <=> L-proline [cytosol] | several | - | SWE_RS04430 | -
L proline transport in via proton symport | H+ [extracellular space] + L-proline [extracellular space] => H+ [cytosol] + L-proline [cytosol] | several | - | SWE_RS04430 | -
Na+/Proline-L Symporter | Sodium [extracellular space] + L-proline [extracellular space] => Sodium [cytosol] + L-proline [cytosol] | several | - | SWE_RS10995 | -
Putrescine-ABC transport | ATP [cytosol] + H2O [cytosol] + Putrescine [extracellular space] => ADP [cytosol] + H+ [cytosol] + phosphate [cytosol] + Putrescine [cytosol] | several | 3.6.3.31 | unknown genes and SWE_RS06905 and SWE_RS06910 and unknown gene and SWE_RS06895 and SWE_RS06900 | -
riboflavin transport in via proton symport reversible | H+ [extracellular space] + Riboflavin [extracellular space] <=> H+ [cytosol] + Riboflavin [cytosol] | several | - | SWE_RS08790 | -
salicin transport via PEP:Pyr PTS | Phosphoenolpyruvate [cytosol] + Salicin [extracellular space] => Pyruvate [cytosol] + Salicin 6-phosphate [cytosol] | several | - | unknown genes and SWE_RS06820 and unknown gene | -
D sorbitol transport via PEPPyr PTS | Phosphoenolpyruvate [cytosol] + D-glucitol [extracellular space] => Pyruvate [cytosol] + D-Sorbitol 6-phosphate [cytosol] | several | - | SWE_RS06820 and unknown genes | -
L-serine reversible transport via proton symport | H+ [extracellular space] + L-serine [extracellular space] <=> H+ [cytosol] + L-serine [cytosol] | several | - | SWE_RS09805 or SWE_RS13870 | -
Siroheme transport via ABC system | ATP [cytosol] + H2O [cytosol] + Siroheme [extracellular space] => ADP [cytosol] + H+ [cytosol] + phosphate [cytosol] + Siroheme [cytosol] | several | - | - | -
sulfate transport in via proton symport | H+ [extracellular space] + sulfate [extracellular space] <=> H+ [cytosol] + sulfate [cytosol] | several | - | - | -
spermidine transport via ABC system | ATP [cytosol] + H2O [cytosol] + Spermidine [extracellular space] => ADP [cytosol] + H+ [cytosol] + phosphate [cytosol] + Spermidine [cytosol] | several | 3.6.3.31 | unknown genes and SWE_RS06910 and SWE_RS06905 and SWE_RS06900 and SWE_RS06895 and unknown gene | -
succinate transport via proton symport | H+ [extracellular space] + Succinate [extracellular space] <=> H+ [cytosol] + Succinate [cytosol] | several | - | - | -
sucrose transport via PEP:Pyr PTS | Phosphoenolpyruvate [cytosol] + Sucrose [extracellular space] => Pyruvate [cytosol] + Sucrose 6-phosphate [cytosol] | several | 2.7.1.69 | SWE_RS06820 and unknown gene and SWE_RS13575 and SWE_RS13575 | -
Thymidine Transport in via Proton Symport Reversible | H+ [extracellular space] + Thymidine [extracellular space] <=> H+ [cytosol] + Thymidine [cytosol] | several | - | SWE_RS04170 | -
Thymidine Transport in via Sodium Symport | Sodium [extracellular space] + Thymidine [extracellular space] => Sodium [cytosol] + Thymidine [cytosol] | several | - | SWE_RS16715 | -
thiamine transport via ABC system | ATP [cytosol] + H2O [cytosol] + Thiamin [extracellular space] => ADP [cytosol] + H+ [cytosol] + phosphate [cytosol] + Thiamin [cytosol] | several | - | - | -
Thiamine Transprot (Passive - Red Blood Cell) | Thiamin [extracellular space] <=> Thiamin [cytosol] | several | - | - | -
Trimethylamine N-oxide transport via proton symport, reversible | H+ [extracellular space] + Trimethylamine N-oxide [extracellular space] <=> H+ [cytosol] + Trimethylamine N-oxide [cytosol] | several | - | - | -
Trimethylamine transport via proton symport, reversible | H+ [extracellular space] + trimethylamine [extracellular space] <=> H+ [cytosol] + trimethylamine [cytosol] | several | - | - | -
trehalose transport via PEP:Pyr PTS | Phosphoenolpyruvate [cytosol] + Trehalose [extracellular space] => Pyruvate [cytosol] + alpha,alpha-Trehalose 6-phosphate [cytosol] | several | 2.7.1.69 | unknown gene and SWE_RS17370 and SWE_RS06820 and SWE_RS17370 | -
uracil transport in via proton symport | H+ [extracellular space] + uracil [extracellular space] => H+ [cytosol] + uracil [cytosol] | several | - | SWE_RS07390 | -
Urea Transport via Facilitate Diffusion | Urea [extracellular space] <=> Urea [cytosol] | several | - | SWE_RS13125 | -
Uridine Transport in via Proton Symport Reversible | H+ [extracellular space] + Uridine [extracellular space] <=> H+ [cytosol] + Uridine [cytosol] | several | - | SWE_RS04170 | -
Uridine Transport in via Sodium Symport | Sodium [extracellular space] + Uridine [extracellular space] => Sodium [cytosol] + Uridine [cytosol] | several | - | SWE_RS16715 | -
L-valine reversible transport via proton symport | H+ [extracellular space] + L-valine [extracellular space] <=> H+ [cytosol] + L-valine [cytosol] | several | - | SWE_RS16680 or SWE_RS08425 or SWE_RS16090 | -
xanthine transport in via proton symport | H+ [extracellular space] + Xanthine [extracellular space] => H+ [cytosol] + Xanthine [cytosol] | several | - | 1157005.3.2577.peg | -
zinc transport via ABC system | ATP [cytosol] + H2O [cytosol] + Zinc [extracellular space] => ADP [cytosol] + H+ [cytosol] + phosphate [cytosol] + Zinc [cytosol] | several | 3.6.3.5 | unknown gene and SWE_RS09140 and SWE_RS09135 | -
Major Facilitator (Mfs) Tcdb:2.A.18.6.3 | L-glutamate [extracellular space] + Sodium [extracellular space] => L-glutamate [cytosol] + Sodium [cytosol] | several | - | SWE_RS13410 | -
Free Diffusion | formaldehyde [extracellular space] <=> formaldehyde [cytosol] | several | - | - | -
Major Facilitator(MFS) TCDB:2.A.1.14.6 | Chloride [extracellular space] <=> Chloride [cytosol] | several | - | - | -
7-Aminoclonazepam transport, reversible, hypothetical reaction | 7-Aminoclonazepam [extracellular space] <=> 7-Aminoclonazepam [cytosol] | several | - | - | -
7-Amino Nitrozepam transport, reversible, hypothetical reaction | 7-Amino Nitrozepam [extracellular space] <=> 7-Amino Nitrozepam [cytosol] | several | - | - | -
Chloramphenicol transport, reversible, hypothetical reaction | Chloramphenicol [extracellular space] <=> Chloramphenicol [cytosol] | several | - | - | -
Clonazepam transport, reversible, hypothetical reaction | Clonazepam [extracellular space] <=> Clonazepam [cytosol] | several | - | - | -
Nitrosochloramphenicol transport, reversible, hypothetical reaction | Nitrosochloramphenicol [extracellular space] <=> Nitrosochloramphenicol [cytosol] | several | - | - | -
Nitrazepam transport, reversible, hypothetical reaction | Nitrazepam, Benzalin, Neozepam [extracellular space] <=> Nitrazepam, Benzalin, Neozepam [cytosol] | several | - | - | -
Adenosylcobalamin transport via ABC system | Adenosylcobalamin [extracellular space] + ATP [cytosol] + H2O [cytosol] => Adenosylcobalamin [cytosol] + ADP [cytosol] + H+ [cytosol] + phosphate [cytosol] | several | - | 1157005.3.1604_55.peg or 1157005.3.94_55.peg | -
Release of B12 by SIMPle Diffusion | Adenosylcobalamin [cytosol] => Adenosylcobalamin [extracellular space] | several | - | - | -
Cob(1)alamin transport via ABC system | ATP [cytosol] + Cob(I)alamin [extracellular space] + H2O [cytosol] => ADP [cytosol] + Cob(I)alamin [cytosol] + H+ [cytosol] + phosphate [cytosol] | several | 3.6.3.33 | - | -
Cobalamin secretion | Cob(I)alamin [cytosol] => Cob(I)alamin [extracellular space] | several | - | - | -
Copper transport via ABC system | ATP [cytosol] + Cu2+ [extracellular space] + H2O [cytosol] => ADP [cytosol] + Cu2+ [cytosol] + H+ [cytosol] + phosphate [cytosol] | several | 3.6.3.4 | SWE_RS14450 | -
Copper export via ATPase | ATP [cytosol] + Cu2+ [cytosol] + H2O [cytosol] => ADP [cytosol] + Cu2+ [extracellular space] + H+ [cytosol] + phosphate [cytosol] | several | 3.6.3, 3.6.3.4 | SWE_RS14450 | -
H+/K+ Gastric/Non-Gastric P-ATPase And ABC ATPase | ATP [cytosol] + H2O [cytosol] + potassium [extracellular space] => ADP [cytosol] + H+ [extracellular space] + potassium [cytosol] + phosphate [cytosol] | several | 3.6.3.10, 3.6.3.12 | (SWE_RS11760 or SWE_RS15560) or (SWE_RS11765 or SWE_RS15555) or SWE_RS11755 | -
potassium transport via uniport reversible (facilitated diffusion) | potassium [extracellular space] <=> potassium [cytosol] | several | - | - | -
potassium proton antiporter irreversible | H+ [extracellular space] + potassium [cytosol] => H+ [cytosol] + potassium [extracellular space] | several | - | SWE_RS06840 | -
ammonium transport out via K+ antiport | potassium [cytosol] + Ammonium [extracellular space] => potassium [extracellular space] + Ammonium [cytosol] | several | - | SWE_RS11570 | -
magnesium transport via ABC system | ATP [cytosol] + H2O [cytosol] + magnesium [extracellular space] => ADP [cytosol] + H+ [cytosol] + magnesium [cytosol] + phosphate [cytosol] | several | 3.6.3.2 | - | -
magnesium transport in/out via permease (no H+) | magnesium [cytosol] <=> magnesium [extracellular space] | several | - | SWE_RS13420 or SWE_RS13570 | -
D-ribose transport out via ABC system | ATP [cytosol] + H2O [cytosol] + D-ribose [cytosol] => ADP [cytosol] + H+ [cytosol] + phosphate [cytosol] + D-ribose [extracellular space] | several | - | unknown genes and SWE_RS16500 | -
D-ribose transport via ABC system | ATP [cytosol] + H2O [cytosol] + D-ribose [extracellular space] => ADP [cytosol] + H+ [cytosol] + phosphate [cytosol] + D-ribose [cytosol] | several | 3.6.3.17 | unknown genes and SWE_RS16500 and unknown gene) or SWE_RS16505 | -